De Novo Triacylglycerol Biosynthesis TG(a-25:0/i-22:0/18:0) (SMP0039555, PW040459)

Organism: Homo sapiens
Category: Metabolic

Summary:
A triglyceride (TG, triacylglycerol, TAG, or triacylglyceride) is an ester derived from glycerol and three fatty acids. Triglycerides are the main constituents of body fat in humans and other animals, as well as vegetable fat. They are also present in the blood to enable the bidirectional transference of adipose fat and blood glucose from the liver, and are a major component of human skin oils. (Wikipedia) De novo biosynthesis of triglycerides is also known as the phosphatidic acid pathway, and it is mainly associated with the liver and adipose tissue. All membrane-localized enzymes are coloured dark green in the image. First, dihydroxyacetone phosphate (or glycerone phosphate) from glycolysis is used by the cytosolic enzyme glycerol-3-phosphate dehydrogenase [NAD(+)] to synthesize sn-glycerol 3-phosphate. Second, the mitochondrial outer membrane enzyme glycerol-3-phosphate acyltransferase esterifies an acyl-group to the sn-1 position of sn-glycerol 3-phosphate to form 1-acyl-sn-glycerol 3-phosphate (lysophosphatidic acid or LPA). The next three steps are localized to the endoplasmic reticulum membrane. The enzyme 1-acyl-sn-glycerol-3-phosphate acyltransferase converts LPA into phosphatidic acid (1,2-diacyl-sn-glycerol 3-phosphate) by esterifying an acyl-group to the sn-2 position of the glycerol backbone. Next, magnesium-dependent phosphatidate phosphatase catalyzes the conversion of phosphatidic acid into diacylglycerol. Last, the enzyme diacylglycerol O-acyltransferase synthesizes triacylglycerol from diacylglycerol and a fatty acyl-CoA.

Steps:
1. NADH + Dihydroxyacetone phosphate + Hydrogen Ion => NAD + Glycerol 3-phosphate; catalysed by Glycerol-3-phosphate dehydrogenase [NAD(+)], cytoplasmic (GPD1)
2. Anteisopentacosanoyl-CoA + Glycerol 3-phosphate => Coenzyme A + LPA(a-25:0/0:0); catalysed by Glycerol-3-phosphate acyltransferase 1, mitochondrial (GPAM)
3. LPA(a-25:0/0:0) + Isodocosanoyl-CoA => Coenzyme A + PA(a-25:0/i-22:0); catalysed by 1-acyl-sn-glycerol-3-phosphate acyltransferase alpha (AGPAT1)
4. Water + PA(a-25:0/i-22:0) => DG(a-25:0/i-22:0/0:0) + Phosphate; catalysed by Phosphatidate phosphatase LPIN1 (LPIN1)
5. DG(a-25:0/i-22:0/0:0) + Stearoyl-CoA => Coenzyme A + TG(a-25:0/i-22:0/18:0); catalysed by Diacylglycerol O-acyltransferase 1 (DGAT1)

Linked pathways:
Glycolysis via Dihydroxyacetone phosphate

Proteins:
Glycerol-3-phosphate acyltransferase 1, mitochondrial (GPAM, Q9HCL2); Glycerol-3-phosphate dehydrogenase [NAD(+)], cytoplasmic (GPD1, P21695); 1-acyl-sn-glycerol-3-phosphate acyltransferase alpha (AGPAT1, Q99943); Diacylglycerol O-acyltransferase 1 (DGAT1, O75907); Phosphatidate phosphatase LPIN1 (LPIN1, Q14693)

Metabolites:
Anteisopentacosanoyl-CoA; Coenzyme A; DG(a-25:0/i-22:0/0:0); Dihydroxyacetone phosphate; Glycerol 3-phosphate; Hydrogen Ion; Isodocosanoyl-CoA; LPA(a-25:0/0:0); NAD; NADH; PA(a-25:0/i-22:0); Phosphate; Stearoyl-CoA; TG(a-25:0/i-22:0/18:0); Water

References:
PMID 18238778, PMID 21873652, PMID 16214399, PMID 8944226, PMID 24549054, PMID 7772607, PMID 14702039, PMID 17974005